Propanoate metabolism in Campylobacter jejuni RM1221
Subsystem of AGORA2 Campylobacter jejuni RM1221, a genome-scale metabolic model of Campylobacter jejuni RM1221, version 2.01. It holds 9 reactions and 14 genes.

1. 2-Hydroxybutyrate:NAD+ Oxidoreductase (2HBO), EC 1.1.1.27
   2-Hydroxybutyrate + NAD+ ⇌ 2-Oxobutanoate + H+ + NADH  (cytosol)
   Genes: WP_011049893.1 or CJE_RS06495

2. ATP:branched-chain-fatty-acid 1-phosphotransferase (BFAPT)
   ATP + H+ + Isobutyrate, 2-Methylpropanoate ⇌ 2-Methylpropanoyl phosphate + ADP  (cytosol)
   Genes: WP_002867698.1

3. 2-methylcitrate dehydratase (MCITD), EC 4.2.1.79
   2-methylcitrate(3-) → (Z)-but-2-ene-1,2,3-tricarboxylate + H2O  (cytosol)
   Genes: WP_011049973.1

4. 3-Oxopropanoate:NADP+ oxidoreductase (decarboxylating, CoA-acetylating) (MMSAD5)
   CoA + 3-oxopropanoate + NADP+ ⇌ H+ + Malonyl-CoA + NADPH  (cytosol)
   Genes: WP_002859182.1 or CJE_RS05820

5. Malonyl CoA pyruvate carboxytransferase (MALCOAPYRCT)
   Malonyl-CoA + Pyruvate ⇌ Acetyl-CoA + Oxaloacetate  (cytosol)
   Genes: WP_002867196.1 or CJE_RS06185

6. S 2 Methyl 3 oxopropanoyl CoA pyruvate carboxyltransferase (PYRCT)
   (S)-methylmalonyl-CoA(5-) + Pyruvate ⇌ Oxaloacetate + Propanoyl-CoA  (cytosol)
   Genes: CJE_RS06185 or WP_002867196.1

7. Phosphate acetyltransferase (PTA2), EC 2.3.1.8
   phosphate + Propanoyl-CoA → CoA + Propanoyl phosphate  (cytosol)
   Genes: WP_002867635.1 or CJE_RS03945

8. Propionate kinase (PPAKr), EC 2.7.2.1
   ADP + Propanoyl phosphate ⇌ ATP + Propionate  (cytosol)
   Genes: CJE_RS03950 or WP_002864740.1

9. Acetate Coenzyme A Ligase (ADP-Forming) (ACCOAL), EC 6.2.1.13
   ATP + CoA + Propionate → ADP + phosphate + Propanoyl-CoA  (cytosol)
   Genes: (WP_002867878.1 or CJE_RS08470) and unknown gene

Genes: WP_011049893.1, CJE_RS06495, WP_002867878.1, CJE_RS08470, WP_002867698.1, WP_002867196.1, CJE_RS06185, WP_011049973.1, WP_002859182.1, CJE_RS05820, CJE_RS03950, WP_002864740.1, WP_002867635.1, CJE_RS03945